One subsystem of EMBL GEMs Acetivibrio ethanolgignens ACET 33324, a genome-scale metabolic model of Acetivibrio ethanolgignens ACET 33324: 4 reactions and 3 genes.
The model file names no subsystems; reactions are grouped by the subsystem or pathway that their identifiers have in BiGG, VMH, KEGG or MetaCyc, so a group may be only a fragment of its pathway.

1. Malic enzyme (NAD), EC 1.1.1.39
   L-Malate + NAD+ → CO2 + NADH + Pyruvate  (cytosol)
   Genes: WP_058352836.1

2. Malic enzyme (NADP), EC 1.1.1.40
   L-Malate + NADP+ → CO2 + NADPH + Pyruvate  (cytosol)
   Genes: WP_058352836.1

3. Inorganic diphosphatase, EC 3.6.1.1
   H2O + Diphosphate → H+ + 2 Phosphate  (cytosol)
   Genes: WP_058352549.1

4. Phosphoenolpyruvate carboxykinase, EC 4.1.1.49
   ATP + Oxaloacetate → ADP + CO2 + Phosphoenolpyruvate  (cytosol)
   Genes: WP_058354165.1

Genes: WP_058352836.1, WP_058352549.1, WP_058354165.1

Subsystem: Anaplerotic Reactions